Model Exported from COBRA Toolbox (emilpaulitz/PCM): MetaCyc:salicylate biosynthesis I
Organism: an organism or community that the file does not name
4 reactions and 2 genes.

1. chorismate hydroxymutase
   2 H+, proton + Chorismate => Isochorismate  (chloroplast)
   Genes: ATKyr_1_1G27580

2. chorismate hydroxymutase (reversible)
   Isochorismate => 2 H+, proton + Chorismate  (chloroplast)
   Genes: ATKyr_1_1G27580

3. chorismate hydroxymutase
   2 H+, proton + Chorismate => Isochorismate  (chloroplast)
   Genes: ATKyr_1_1G67040

4. chorismate hydroxymutase (reversible)
   Isochorismate => 2 H+, proton + Chorismate  (chloroplast)
   Genes: ATKyr_1_1G67040